Model Exported from COBRA Toolbox (emilpaulitz/PCM): MetaCyc:L-arginine degradation I (arginase pathway)
Organism: an organism or community that the file does not name
4 reactions and 1 gene.

reaction | equation | compartment | EC | gene rule | PMID
L-arginine amidinohydrolase | H2O, water + L-Arginine + 0.00931979 prot_Q9ZPF5 -> L-Ornithine + Urea | chloroplast | 3.5.3.1 | At4g08870 | -
L-arginine amidinohydrolase (reversible) | L-Ornithine + Urea + 0.00931979 prot_Q9ZPF5 -> H2O, water + L-Arginine | chloroplast | 3.5.3.1 | At4g08870 | -
L-ornithine:2-oxo-acid aminotransferase | alpha-Ketoglutarate, 2-Oxoglutarate + L-Ornithine + H+, proton + 0.448643 prot_standard -> Glutamate + L-glutamic | chloroplast | 2.6.1.13 | - | -
L-ornithine:2-oxo-acid aminotransferase (reversible) | Glutamate + L-glutamic + 0.448643 prot_standard -> alpha-Ketoglutarate, 2-Oxoglutarate + L-Ornithine + H+, proton | chloroplast | 2.6.1.13 | - | -